A KEGG organism pathway
Organism: Methanococcus maripaludis KA1 (Prokaryotes > Archaea > Methanobacteriota > Methanococcus)
Genes are placed on KEGG's reference pathway by orthology. The organism may not use every step.

Reaction sequence 1 (genes listed for only part of it)
1) 2-Oxoglutarate + Enzyme N6-(lipoyl)lysine => [Dihydrolipoyllysine-residue succinyltransferase] S-succinyldihydrolipoyllysine. Reaction R00621 then R03316 or R01700. No gene is listed for this step.
2) [Dihydrolipoyllysine-residue succinyltransferase] S-succinyldihydrolipoyllysine <=> Succinyl-CoA + Enzyme N6-(dihydrolipoyl)lysine. Reaction R02570. No gene is listed for this step.
3) Enzyme N6-(dihydrolipoyl)lysine <=> Enzyme N6-(lipoyl)lysine. Enzyme N6-(dihydrolipoyl)lysine + NAD+ <=> Enzyme N6-(lipoyl)lysine + NADH + H+ (R07618, EC 1.8.1.4). Catalysed by dihydrolipoyl dehydrogenase: MMKA1_15550.
  Alternative to steps 1-2: 2-Oxoglutarate <=> Succinyl-CoA. 2 Reduced ferredoxin + Succinyl-CoA + CO2 + 2 H+ <=> 2 Oxidized ferredoxin + 2-Oxoglutarate + CoA (R01197, EC 1.2.7.11, 1.2.7.3). Catalysed by 2-oxoglutarate/2-oxoacid ferredoxin oxidoreductase subunit alpha: MMKA1_00030, korA (MMKA1_03130), MMKA1_11040; 2-oxoglutarate/2-oxoacid ferredoxin oxidoreductase subunit beta: korB (MMKA1_03120), MMKA1_11030, MMKA1_15390; 2-oxoglutarate ferredoxin oxidoreductase subunit delta: MMKA1_11050, MMKA1_19210; 2-oxoglutarate ferredoxin oxidoreductase subunit gamma: MMKA1_11020, MMKA1_15380.
4) Succinyl-CoA <=> Succinate. ATP + Succinate + CoA <=> ADP + Orthophosphate + Succinyl-CoA (R00405, EC 6.2.1.5). Catalysed by succinyl-CoA synthetase alpha subunit: sucD (MMKA1_10700); succinyl-CoA synthetase beta subunit: sucC (MMKA1_12780).
5) Succinate <=> Fumarate. Reaction R02164. No gene is listed for this step.
6) Fumarate <=> (S)-Malate. (S)-Malate <=> Fumarate + H2O (R01082, EC 4.2.1.2). Catalysed by fumarate hydratase subunit alpha: ttdA (MMKA1_01350); fumarate hydratase subunit beta: ttdB (MMKA1_17760).
7) (S)-Malate <=> Oxaloacetate. (S)-Malate + NAD+ <=> Oxaloacetate + NADH + H+ (R00342, EC 1.1.1.37). Catalysed by malate dehydrogenase: mdh (MMKA1_06960).

Further reactions
  Pyruvate <=> Acetyl-CoA. 2 Reduced ferredoxin + Acetyl-CoA + CO2 + 2 H+ <=> 2 Oxidized ferredoxin + Pyruvate + CoA (R01196, EC 1.2.7.1, 1.2.7.11). Catalysed by pyruvate ferredoxin oxidoreductase alpha subunit: porA (MMKA1_11150), porA (MMKA1_17290); pyruvate ferredoxin oxidoreductase beta subunit: porB (MMKA1_11140), porB (MMKA1_17280); pyruvate ferredoxin oxidoreductase delta subunit: porD (MMKA1_11160), MMKA1_15340, porC (MMKA1_17300); pyruvate ferredoxin oxidoreductase gamma subunit: porC (MMKA1_11170), porD (MMKA1_17310); 2-oxoglutarate/2-oxoacid ferredoxin oxidoreductase subunit alpha: MMKA1_00030, korA, MMKA1_11040; 2-oxoglutarate/2-oxoacid ferredoxin oxidoreductase subunit beta: korB, MMKA1_11030, MMKA1_15390.
  Pyruvate => Oxaloacetate. ATP + Pyruvate + HCO3- <=> ADP + Orthophosphate + Oxaloacetate (R00344, EC 6.4.1.1). Catalysed by pyruvate carboxylase subunit A: pycA (MMKA1_03490); pyruvate carboxylase subunit B: pycB (MMKA1_03480).

The pathway described above: Citrate cycle (TCA cycle) - Methanococcus maripaludis KA1
KEGG pathway mmak00020
Class: Metabolism > Carbohydrate metabolism

The citrate cycle (TCA cycle, Krebs cycle) is an important aerobic pathway for the final steps of the oxidation of carbohydrates and fatty acids. The cycle starts with acetyl-CoA, the activated form of acetate, derived from glycolysis and pyruvate oxidation for carbohydrates and from beta oxidation of fatty acids. The two-carbon acetyl group in acetyl-CoA is transferred to the four-carbon compound of oxaloacetate to form the six-carbon compound of citrate. In a series of reactions two carbons in citrate are oxidized to CO2 and the reaction pathway supplies NADH for use in the oxidative phosphorylation and other metabolic processes. The pathway also supplies important precursor metabolites including 2-oxoglutarate. At the end of the cycle the remaining four-carbon part is transformed back to oxaloacetate. According to the genome sequence data, many organisms seem to lack genes for the full cycle, but contain genes for specific segments.

Modules complete in this genome
  Pyruvate oxidation, pyruvate => acetyl-CoA (M00307)
